Fatty acid elongation in an organism that the file does not name
Subsystem of halo_keggmodel_10 (Halo-GEM), a genome-scale metabolic model of an organism that the file does not name. It holds 17 reactions and 11 genes.

1. butanoyl-CoA:acetyl-CoA C-butanoyltransferase (R01177), EC 2.3.1.9, 2.3.1.16
   Acetyl-CoA + Butanoyl-CoA ⇌ CoA + 3-Oxohexanoyl-CoA  (system)
   Genes: g2299 or g3280 or g3298 or g3308 or g2206
   Note: Included by getKEGGModelFromOrganism (using HMMs)

2. (S)-hydroxyhexanoyl-CoA:NAD+ oxidoreductase (R04748), EC 1.1.1.35, 1.1.1.211
   NAD+ + (S)-Hydroxyhexanoyl-CoA ⇌ NADH + H+ + 3-Oxohexanoyl-CoA  (system)
   Genes: g3307
   Note: Included by getKEGGModelFromOrganism (using HMMs)

3. Octanoyl-CoA:acetyl-CoA C-acyltransferase (R03778), EC 2.3.1.16
   Acetyl-CoA + Octanoyl-CoA ⇌ CoA + 3-Oxodecanoyl-CoA  (system)
   Genes: g3298 or g3308 or g2206
   Note: Included by getKEGGModelFromOrganism (using HMMs)

4. Lauroyl-CoA:acetyl-CoA C-acyltransferase (R03858), EC 2.3.1.16
   Acetyl-CoA + Lauroyl-CoA ⇌ CoA + 3-Oxotetradecanoyl-CoA  (system)
   Genes: g3298 or g3308 or g2206
   Note: Included by getKEGGModelFromOrganism (using HMMs)

5. (S)-3-Hydroxytetradecanoyl-CoA:NAD+ oxidoreductase (R04739), EC 1.1.1.35, 1.1.1.211
   NAD+ + (S)-3-Hydroxytetradecanoyl-CoA ⇌ NADH + 3-Oxotetradecanoyl-CoA  (system)
   Genes: g3307
   Note: Included by getKEGGModelFromOrganism (using HMMs)

6. myristoyl-CoA:acetylCoA C-myristoyltransferase (R03991), EC 2.3.1.16, 2.3.1.155
   Acetyl-CoA + Tetradecanoyl-CoA ⇌ CoA + 3-Oxopalmitoyl-CoA  (system)
   Genes: g3298 or g3308 or g2206
   Note: Included by getKEGGModelFromOrganism (using HMMs)

7. (S)-3-Hydroxyhexadecanoyl-CoA:NAD+ oxidoreductase (R04737), EC 1.1.1.35, 1.1.1.211
   NAD+ + (S)-3-Hydroxyhexadecanoyl-CoA ⇌ NADH + H+ + 3-Oxopalmitoyl-CoA  (system)
   Genes: g3307
   Note: Included by getKEGGModelFromOrganism (using HMMs)

8. (S)-3-Hydroxydodecanoyl-CoA hydro-lyase (R04170), EC 4.2.1.17, 4.2.1.74
   (S)-3-Hydroxydodecanoyl-CoA ⇌ H2O + 2-trans-Dodecenoyl-CoA  (system)
   Genes: g3307 or g1729 or g1628 or g2509 or g1178 or g0244
   Note: Included by getKEGGModelFromOrganism (using HMMs)

9. (S)-3-Hydroxyhexadecanoyl-CoA hydro-lyase (R04738), EC 4.2.1.17, 4.2.1.74
   (S)-3-Hydroxyhexadecanoyl-CoA ⇌ H2O + trans-Hexadec-2-enoyl-CoA  (system)
   Genes: g3307 or g1729 or g1628 or g2509 or g1178 or g0244
   Note: Included by getKEGGModelFromOrganism (using HMMs)

10. (S)-3-Hydroxytetradecanoyl-CoA hydro-lyase (R04740), EC 4.2.1.17, 4.2.1.74
   (S)-3-Hydroxytetradecanoyl-CoA ⇌ H2O + trans-Tetradec-2-enoyl-CoA  (system)
   Genes: g3307 or g1729 or g1628 or g2509 or g1178 or g0244
   Note: Included by getKEGGModelFromOrganism (using HMMs)

11. (S)-3-hydroxydodecanoyl-CoA:NAD+ oxidoreductase (R04741), EC 1.1.1.35, 1.1.1.211
   NAD+ + (S)-3-Hydroxydodecanoyl-CoA ⇌ NADH + H+ + 3-Oxododecanoyl-CoA  (system)
   Genes: g3307
   Note: Included by getKEGGModelFromOrganism (using HMMs)

12. Decanoyl-CoA:acetyl-CoA C-acyltransferase (R04742), EC 2.3.1.16
   Acetyl-CoA + Decanoyl-CoA ⇌ CoA + 3-Oxododecanoyl-CoA  (system)
   Genes: g3298 or g3308 or g2206
   Note: Included by getKEGGModelFromOrganism (using HMMs)

13. (S)-Hydroxydecanoyl-CoA hydro-lyase (R04744), EC 4.2.1.17, 4.2.1.74
   (S)-Hydroxydecanoyl-CoA ⇌ H2O + trans-Dec-2-enoyl-CoA  (system)
   Genes: g3307 or g1729 or g1628 or g2509 or g1178 or g0244
   Note: Included by getKEGGModelFromOrganism (using HMMs)

14. (S)-hydroxyoctanoyl-CoA:NAD+ oxidoreductase (R04745), EC 1.1.1.35, 1.1.1.211
   NAD+ + (S)-3-Hydroxyoctanoyl-CoA ⇌ NADH + H+ + 3-Oxooctanoyl-CoA  (system)
   Genes: g3307
   Note: Included by getKEGGModelFromOrganism (using HMMs)

15. Hexanoyl-CoA:acetyl-CoA C-acyltransferase (R04747), EC 2.3.1.16
   Acetyl-CoA + Hexanoyl-CoA ⇌ CoA + 3-Oxooctanoyl-CoA  (system)
   Genes: g3298 or g3308 or g2206
   Note: Included by getKEGGModelFromOrganism (using HMMs)

16. (S)-Hydroxyoctanoyl-CoA hydro-lyase (R04746), EC 4.2.1.17, 4.2.1.74
   (S)-3-Hydroxyoctanoyl-CoA ⇌ H2O + trans-Oct-2-enoyl-CoA  (system)
   Genes: g3307 or g1729 or g1628 or g2509 or g1178 or g0244
   Note: Included by getKEGGModelFromOrganism (using HMMs)

17. (S)-Hydroxyhexanoyl-CoA hydro-lyase (R04749), EC 4.2.1.17, 4.2.1.74
   (S)-Hydroxyhexanoyl-CoA ⇌ H2O + trans-Hex-2-enoyl-CoA  (system)
   Genes: g3307 or g1729 or g1628 or g2509 or g1178 or g0244
   Note: Included by getKEGGModelFromOrganism (using HMMs)